Organism: Saccharomyces cerevisiae
Category: Metabolite Pathway / Metabolic

Summary:
The biosynthesis of cardiolipin (CL) begins in the endoplasmic reticulum. Glycerone phosphate interacts with an NADPH resulting in the release of NADP and glycerol 3-phosphate. Glycerol 3-phosphate reacts with glycerol-3-phosphate O-acyltransferase resulting in the release of 1-acyl-sn-glycerol 3-phosphate (lysophosphatidic acid or LysoPA). The resulting compound reacts with an acyl-CoA via lysophosphatidate acyltransferase, resulting in the release of a phosphatidic acid (PA or 1,2-diacyl-sn-glycerol 3-phosphate). Phosphatidic acid is transported to the mitochondrial outer membrane. Once in, it gets transported into the mitochondrial inner membrane. The phosphatidic acid reacts with cytidine triphosphate through a phosphatidate cytidyltransferase resulting in the release of a CDP-diacylglycerol (CDP-DG). The resulting compound reacts with a glycerol 3-phosphate through a CDP-diacylglycerol-glycerol-3-phosphate 3-phosphatidyltransferase resulting in the release of cytidine monophosphate and phosphatidylglycerophosphate (PGP). PGP reacts with phosphatidylglycerophosphatase GEP4 resulting in the release of phosphatidylglycerol (PG). PG reacts with a CDP-DG through a cardiolipin synthase resulting in the release of CL and cytidine monophosphate. Cardiolipin remodelling begins with the removal of an acyl chain to form 1-monolysocardiolipin (1-MLCL) via the lipase Cld1p. This is followed by the enzyme Taz1p transferring an acyl chain from a phospholipid (e.g. phosphatidylcholine) to reform cardiolipin.

Reactions and transport:
1. Hydrogen Ion + Glycerone phosphate + NADPH => NADP + Glycerol 3-phosphate
2. (2E)-Hexadecenoyl-CoA + Glycerol 3-phosphate => Coenzyme A + 1-palmitoylglycerol 3-phosphate; catalyst: Glycerol-3-phosphate O-acyltransferase (GPT2, SCT1)
3. Palmityl-CoA + 1-palmitoylglycerol 3-phosphate => Coenzyme A + PA(14:0/14:1(9Z)); catalyst: oleoyl-CoA: lysophosphatidate acyltransferase (LOA1, ALE1, TGL4, SLC1, TGL5)
4. Transport: PA(14:0/14:1(9Z)) [Mitochondrial Outer Membrane] => PA(14:0/14:1(9Z)) [Inner Membrane]; transporter: Ups1/Mdm35p heterodimer (UPS1, MDM35)
5. Transport: PA(14:0/14:1(9Z)) [Endoplasmic Reticulum] => PA(14:0/14:1(9Z)) [Mitochondrial Outer Membrane]; transporter: ERMES COMPLEX (MMM1, MDM12, MDM10, MDM34)
6. PA(14:0/14:1(9Z)) + Cytidine triphosphate + Hydrogen Ion => CDP-DG(14:0/14:1(9Z)) + Pyrophosphate; catalyst: Phosphatidate cytidylyltransferase (CDS1, TAM41); EC 2.7.7.41
7. CDP-DG(14:0/14:1(9Z)) + Glycerol 3-phosphate => Cytidine monophosphate + PGP(16:0/16:0) + Hydrogen Ion; catalyst: CDP-diacylglycerol--glycerol-3-phosphate 3-phosphatidyltransferase (PGS1); EC 2.7.8.5
8. Water + PGP(16:0/16:0) => PG(16:0/16:0) + Phosphate; catalyst: Phosphatidylglycerophosphatase GEP4, mitochondrial (GEP4); EC 3.1.3.27
9. PG(16:0/16:0) + CDP-DG(18:1(9Z)/24:0) => Cytidine monophosphate + CL(14:0/14:1(9Z)/18:1(9Z)/24:0) + Hydrogen Ion; catalyst: Cardiolipin synthase (CMP-forming) (CRD1); EC 2.7.8.41
10. CL(14:0/14:1(9Z)/18:1(9Z)/24:0) => CL(14:0/14:1(9Z)/18:1(9Z)/24:0) (the change is not specified)
11. CL(14:0/14:1(9Z)/18:1(9Z)/24:0) => 1-MLCL(0:0/14:0/14:1(9Z)/18:1(9Z)); catalyst: lipase Cldp1 (CENPK1137D_3078)
12. 1-MLCL(0:0/14:0/14:1(9Z)/18:1(9Z)) => 2-MLCL(14:0/14:1(9Z)/18:1(9Z)/0:0)
13. 2-MLCL(14:0/14:1(9Z)/18:1(9Z)/0:0) => 2-MLCL(14:0/14:1(9Z)/18:1(9Z)/0:0) (the change is not specified)
14. 2-MLCL(14:0/14:1(9Z)/18:1(9Z)/0:0) => CL(14:0/14:1(9Z)/18:1(9Z)/24:0); catalyst: transacylase Taz1p (CENPK1137D_1833)

Proteins:
Glycerol-3-phosphate O-acyltransferase 2 (GPT2, P36148); Glycerol-3-phosphate O-acyltransferase 1 (SCT1, P32784); acyl-CoA:lyso-phospholipid acyltransferase (ALE1, Q08548); Probable 1-acyl-sn-glycerol-3-phosphate acyltransferase (SLC1, P33333); Lipase 4 (TGL4, P36165); Lysophosphatidic acid:oleoyl-CoA acyltransferase 1 (LOA1, Q06508); Lipase 5 (TGL5, Q12043); CDP-diacylglycerol--glycerol-3-phosphate 3-phosphatidyltransferase (PGS1, P25578); Phosphatidate cytidylyltransferase, mitochondrial (TAM41, P53230); Phosphatidylglycerophosphatase GEP4, mitochondrial (GEP4, P38812); Protein UPS1, mitochondrial (UPS1, Q05776); Mitochondrial distribution and morphology protein 34 (MDM34, P53083); Phosphatidate cytidylyltransferase (CDS1, P38221); Mitochondrial distribution and morphology protein 35 (MDM35, O60200); Maintenance of mitochondrial morphology protein 1 (MMM1, P41800); Mitochondrial distribution and morphology protein 10 (MDM10, P18409); Mitochondrial distribution and morphology protein 12 (MDM12, Q92328); Cardiolipin synthase (CMP-forming) (CRD1, Q07560); lipase Cldp1 (CENPK1137D_3078, N1P9W4); transacylase Taz1p (CENPK1137D_1833, N1NWI7)

Metabolites:
(2E)-Hexadecenoyl-CoA; 1-MLCL(0:0/14:0/14:1(9Z)/18:1(9Z)); 1-palmitoylglycerol 3-phosphate; 2-MLCL(14:0/14:1(9Z)/18:1(9Z)/0:0); CDP-DG(14:0/14:1(9Z)); CDP-DG(18:1(9Z)/24:0); CL(14:0/14:1(9Z)/18:1(9Z)/24:0); Coenzyme A; Cytidine monophosphate; Cytidine triphosphate; Glycerol 3-phosphate; Glycerone phosphate; Hydrogen Ion; NADP; NADPH; PA(14:0/14:1(9Z)); PG(16:0/16:0); PGP(16:0/16:0); Palmityl-CoA; Phosphate; Pyrophosphate; Water

References:
PMID 8196651, PMID 7961476, PMID 15210723, PMID 7476212, PMID 8789261, PMID 9169874, PMID 11544256, PMID 8196765, PMID 24374639, PMID 7608137, PMID 1332308, PMID 8972579, PMID 8203164

Pathway: Cardiolipin Biosynthesis CL(14:0/14:1(9Z)/18:1(9Z)/24:0) (SMP0007776, PW008634)